Transport, Inner Membrane in an organism or community that the file does not name (part 2 of 2)
Subsystem of SRR9219922.asm1 (Gibbons-Lab/2021_microbiome_course_data), a genome-scale metabolic model of an organism or community that the file does not name. It holds 175 reactions and 113 genes.
The model file names no subsystems; reactions are grouped by the subsystem or pathway that their identifiers have in BiGG, VMH, KEGG or MetaCyc, so a group may be only a fragment of its pathway.

93. Maltose transport via PEP:Pyr PTS (periplasm) (MALTptspp)
   Maltose [periplasm] + Phosphoenolpyruvate [cytosol] -> Maltose 6'-phosphate [cytosol] + Pyruvate [cytosol]
   Genes: k141_49_72 or (k141_115_52 and k141_49_72)
   MetaNetX MNXR101363

94. Malate transport via proton symport (2 H) (periplasm) (MALt2_2pp)
   2 H+ [periplasm] + L-Malate [periplasm] -> 2 H+ [cytosol] + L-Malate [cytosol]
   Genes: k141_212_26
   Rhea 29339, 29340; MetaNetX MNXR101370

95. Melibiose transport in via symport (periplasm) (MELIBt2pp)
   H+ [periplasm] + Melibiose [periplasm] -> H+ [cytosol] + Melibiose [cytosol]
   Genes: k141_398_10
   MetaNetX MNXR138587

96. Methanol reversible transport via diffusion (periplasm) (MEOHtrpp)
   Methanol [periplasm] <-> Methanol [cytosol]
   Genes: none (spontaneous)
   Rhea 34871, 34872; MetaNetX MNXR101464

97. D-methionine transport via ABC system (periplasm) (METDabcpp)
   ATP [cytosol] + H2O [cytosol] + D-Methionine [periplasm] -> ADP [cytosol] + H+ [cytosol] + D-Methionine [cytosol] + Phosphate [cytosol]
   Genes: (k141_208_54 and k141_208_55) or (k141_208_53 and k141_208_54 and k141_208_55)
   Rhea 29767, 29768; MetaNetX MNXR101472

98. L-methionine transport via ABC system (periplasm) (METabcpp)
   ATP [cytosol] + H2O [cytosol] + L-Methionine [periplasm] -> ADP [cytosol] + H+ [cytosol] + L-Methionine [cytosol] + Phosphate [cytosol]
   Genes: (k141_102_9 and k141_116_7) or (k141_208_54 and k141_208_55) or (k141_208_53 and k141_208_54 and k141_208_55)
   Rhea 29779, 29780; MetaNetX MNXR101489

99. Nitrogen exchange, diffusion (periplasm) (N2trpp)
   Nitrogen [periplasm] <-> Nitrogen [cytosol]
   MetaNetX MNXR101799

100. Nickel transport out via antiport (periplasm) (NI2t4pp)
   H+ [periplasm] + Potassium [periplasm] + Nickel [cytosol] -> H+ [cytosol] + Potassium [cytosol] + Nickel [periplasm]
   Genes: k141_125_12
   MetaNetX MNXR101957

101. Ornithine transport via ABC system (periplasm) (ORNabcpp), EC 3.6.3.21
   ATP [cytosol] + H2O [cytosol] + Ornithine [periplasm] -> ADP [cytosol] + H+ [cytosol] + Ornithine [cytosol] + Phosphate [cytosol]
   Genes: (k141_102_8 and k141_153_17) or (k141_116_6 and k141_153_16) or (k141_116_6 and k141_153_16 and k141_208_55) or (k141_116_6 and k141_153_16 and k141_27_27) or (k141_102_8 and k141_116_5 and k141_116_6 and k141_153_18)
   Rhea 29883, 29884; MetaNetX MNXR102222

102. Phosphatidate transport via ABC system (n-C12:0, periplasm) (PA120abcpp)
   ATP [cytosol] + H2O [cytosol] + 1,2-didodecanoyl-sn-glycerol 3-phosphate [cytosol] -> ADP [cytosol] + H+ [cytosol] + 1,2-didodecanoyl-sn-glycerol 3-phosphate [periplasm] + Phosphate [cytosol]
   Genes: k141_209_32
   MetaNetX MNXR102304

103. Phosphatidate transport via ABC system (n-C14:0, periplasm) (PA140abcpp)
   ATP [cytosol] + H2O [cytosol] + 1,2-ditetradecanoyl-sn-glycerol 3-phosphate [cytosol] -> ADP [cytosol] + H+ [cytosol] + 1,2-ditetradecanoyl-sn-glycerol 3-phosphate [periplasm] + Phosphate [cytosol]
   Genes: k141_209_32
   MetaNetX MNXR102305

104. Phosphatidate transport via ABC system (n-C14:1, periplasm) (PA141abcpp)
   ATP [cytosol] + H2O [cytosol] + 1,2-ditetradec-7-enoyl-sn-glycerol 3-phosphate [cytosol] -> ADP [cytosol] + H+ [cytosol] + 1,2-ditetradec-7-enoyl-sn-glycerol 3-phosphate [periplasm] + Phosphate [cytosol]
   Genes: k141_209_32
   MetaNetX MNXR102306

105. Phosphatidate transport via ABC system (n-C16:0, periplasm) (PA160abcpp)
   ATP [cytosol] + H2O [cytosol] + 1,2-dihexadecanoyl-sn-glycerol 3-phosphate [cytosol] -> ADP [cytosol] + H+ [cytosol] + 1,2-dihexadecanoyl-sn-glycerol 3-phosphate [periplasm] + Phosphate [cytosol]
   Genes: k141_209_32
   MetaNetX MNXR102307

106. Phosphatidate transport via ABC system (n-C16:1, periplasm) (PA161abcpp)
   ATP [cytosol] + H2O [cytosol] + 1,2-dihexadec-9-enoyl-sn-glycerol 3-phosphate [cytosol] -> ADP [cytosol] + H+ [cytosol] + 1,2-dihexadec-9-enoyl-sn-glycerol 3-phosphate [periplasm] + Phosphate [cytosol]
   Genes: k141_209_32
   MetaNetX MNXR102308

107. Phosphatidate transport via ABC system (n-C18:0, periplasm) (PA180abcpp)
   ATP [cytosol] + H2O [cytosol] + 1,2-dioctadecanoyl-sn-glycerol 3-phosphate [cytosol] -> ADP [cytosol] + H+ [cytosol] + 1,2-dioctadecanoyl-sn-glycerol 3-phosphate [periplasm] + Phosphate [cytosol]
   Genes: k141_209_32
   MetaNetX MNXR102309

108. Phosphatidate transport via ABC system (n-C18:1, periplasm) (PA181abcpp)
   ATP [cytosol] + H2O [cytosol] + 1,2-dioctadec-11-enoyl-sn-glycerol 3-phosphate [cytosol] -> ADP [cytosol] + H+ [cytosol] + 1,2-dioctadec-11-enoyl-sn-glycerol 3-phosphate [periplasm] + Phosphate [cytosol]
   Genes: k141_209_32
   MetaNetX MNXR102310

109. Phosphatidylethanolamine transport via ABC system (n-C12:0, periplasm) (PE120abcpp)
   ATP [cytosol] + H2O [cytosol] + Phosphatidylethanolamine (didodecanoyl, n-C12:0) [cytosol] -> ADP [cytosol] + H+ [cytosol] + Phosphatidylethanolamine (didodecanoyl, n-C12:0) [periplasm] + Phosphate [cytosol]
   Genes: k141_209_32
   MetaNetX MNXR102441

110. Phosphatidylethanolamine transport via ABC system (n-C14:0, periplasm) (PE140abcpp)
   ATP [cytosol] + H2O [cytosol] + Phosphatidylethanolamine (ditetradecanoyl, n-C14:0) [cytosol] -> ADP [cytosol] + H+ [cytosol] + Phosphatidylethanolamine (ditetradecanoyl, n-C14:0) [periplasm] + Phosphate [cytosol]
   Genes: k141_209_32
   MetaNetX MNXR102442

111. Phosphatidylethanolamine transport via ABC system (n-C14:1, periplasm) (PE141abcpp)
   ATP [cytosol] + H2O [cytosol] + Phosphatidylethanolamine (ditetradec-7-enoyl, n-C14:1) [cytosol] -> ADP [cytosol] + H+ [cytosol] + Phosphatidylethanolamine (ditetradec-7-enoyl, n-C14:1) [periplasm] + Phosphate [cytosol]
   Genes: k141_209_32
   MetaNetX MNXR102443

112. Phosphatidylethanolamine transport via ABC system (n-C16:0, periplasm) (PE160abcpp)
   ATP [cytosol] + H2O [cytosol] + Phosphatidylethanolamine (dihexadecanoyl, n-C16:0) [cytosol] -> ADP [cytosol] + H+ [cytosol] + Phosphatidylethanolamine (dihexadecanoyl, n-C16:0) [periplasm] + Phosphate [cytosol]
   Genes: k141_209_32
   MetaNetX MNXR102444

113. Phosphatidylethanolamine transport via ABC system (n-C16:1, periplasm) (PE161abcpp)
   ATP [cytosol] + H2O [cytosol] + Phosphatidylethanolamine (dihexadec-9enoyl, n-C16:1) [cytosol] -> ADP [cytosol] + H+ [cytosol] + Phosphatidylethanolamine (dihexadec-9enoyl, n-C16:1) [periplasm] + Phosphate [cytosol]
   Genes: k141_209_32
   MetaNetX MNXR102445

114. Phosphatidylethanolamine transport via ABC system (n-C18:0, periplasm) (PE180abcpp)
   ATP [cytosol] + H2O [cytosol] + Phosphatidylethanolamine (dioctadecanoyl, n-C18:0) [cytosol] -> ADP [cytosol] + H+ [cytosol] + Phosphatidylethanolamine (dioctadecanoyl, n-C18:0) [periplasm] + Phosphate [cytosol]
   Genes: k141_209_32
   MetaNetX MNXR102450

115. Phosphatidylethanolamine transport via ABC system (n-C18:1, periplasm) (PE181abcpp)
   ATP [cytosol] + H2O [cytosol] + Phosphatidylethanolamine (dioctadec-11-enoyl, n-C18:1) [cytosol] -> ADP [cytosol] + H+ [cytosol] + Phosphatidylethanolamine (dioctadec-11-enoyl, n-C18:1) [periplasm] + Phosphate [cytosol]
   Genes: k141_209_32
   MetaNetX MNXR102459

116. Phosphatidylglycerol transport via ABC system (n-C12:0, periplasm) (PG120abcpp)
   ATP [cytosol] + H2O [cytosol] + Phosphatidylglycerol (didodecanoyl, n-C12:0) [cytosol] -> ADP [cytosol] + H+ [cytosol] + Phosphatidylglycerol (didodecanoyl, n-C12:0) [periplasm] + Phosphate [cytosol]
   Genes: k141_209_32
   MetaNetX MNXR102516

117. Phosphatidylglycerol transport via ABC system (n-C14:0, periplasm) (PG140abcpp)
   ATP [cytosol] + H2O [cytosol] + Phosphatidylglycerol (ditetradecanoyl, n-C14:0) [cytosol] -> ADP [cytosol] + H+ [cytosol] + Phosphatidylglycerol (ditetradecanoyl, n-C14:0) [periplasm] + Phosphate [cytosol]
   Genes: k141_209_32
   MetaNetX MNXR102517

118. Phosphatidylglycerol transport via ABC system (n-C14:1, periplasm) (PG141abcpp)
   ATP [cytosol] + H2O [cytosol] + Phosphatidylglycerol (ditetradec-7-enoyl, n-C14:1) [cytosol] -> ADP [cytosol] + H+ [cytosol] + Phosphatidylglycerol (ditetradec-7-enoyl, n-C14:1) [periplasm] + Phosphate [cytosol]
   Genes: k141_209_32
   MetaNetX MNXR102518

119. Phosphatidylglycerol transport via ABC system (n-C16:0, periplasm) (PG160abcpp)
   ATP [cytosol] + H2O [cytosol] + Phosphatidylglycerol (dihexadecanoyl, n-C16:0) [cytosol] -> ADP [cytosol] + H+ [cytosol] + Phosphatidylglycerol (dihexadecanoyl, n-C16:0) [periplasm] + Phosphate [cytosol]
   Genes: k141_209_32
   MetaNetX MNXR102519

120. Phosphatidylglycerol transport via ABC system (n-C16:1, periplasm) (PG161abcpp)
   ATP [cytosol] + H2O [cytosol] + Phosphatidylglycerol (dihexadec-9-enoyl, n-C16:1) [cytosol] -> ADP [cytosol] + H+ [cytosol] + Phosphatidylglycerol (dihexadec-9-enoyl, n-C16:1) [periplasm] + Phosphate [cytosol]
   Genes: k141_209_32
   MetaNetX MNXR102520

121. Phosphatidylglycerol transport via ABC system (n-C18:0, periplasm) (PG180abcpp)
   ATP [cytosol] + H2O [cytosol] + Phosphatidylglycerol (dioctadecanoyl, n-C18:0) [cytosol] -> ADP [cytosol] + H+ [cytosol] + Phosphatidylglycerol (dioctadecanoyl, n-C18:0) [periplasm] + Phosphate [cytosol]
   Genes: k141_209_32
   MetaNetX MNXR102521

122. Phosphatidylglycerol transport via ABC system (n-C18:1, periplasm) (PG181abcpp)
   ATP [cytosol] + H2O [cytosol] + Phosphatidylglycerol (dioctadec-11-enoyl, n-C18:1) [cytosol] -> ADP [cytosol] + H+ [cytosol] + Phosphatidylglycerol (dioctadec-11-enoyl, n-C18:1) [periplasm] + Phosphate [cytosol]
   Genes: k141_209_32
   MetaNetX MNXR102524

123. Phosphatidylglycerophosphate transport via ABC system (n-C12:0, periplasm) (PGP120abcpp)
   ATP [cytosol] + H2O [cytosol] + Phosphatidylglycerophosphate (didodecanoyl, n-C12:0) [cytosol] -> ADP [cytosol] + H+ [cytosol] + Phosphatidylglycerophosphate (didodecanoyl, n-C12:0) [periplasm] + Phosphate [cytosol]
   Genes: k141_209_32
   MetaNetX MNXR102550

124. Phosphatidylglycerophosphate transport via ABC system (n-C14:0, periplasm) (PGP140abcpp)
   ATP [cytosol] + H2O [cytosol] + Phosphatidylglycerophosphate (ditetradecanoyl, n-C14:0) [cytosol] -> ADP [cytosol] + H+ [cytosol] + Phosphatidylglycerophosphate (ditetradecanoyl, n-C14:0) [periplasm] + Phosphate [cytosol]
   Genes: k141_209_32
   MetaNetX MNXR102551

125. Phosphatidylglycerophosphate transport via ABC system (n-C14:1, periplasm) (PGP141abcpp)
   ATP [cytosol] + H2O [cytosol] + Phosphatidylglycerophosphate (ditetradec-7-enoyl, n-C14:1) [cytosol] -> ADP [cytosol] + H+ [cytosol] + Phosphatidylglycerophosphate (ditetradec-7-enoyl, n-C14:1) [periplasm] + Phosphate [cytosol]
   Genes: k141_209_32
   MetaNetX MNXR102552

126. Phosphatidylglycerophosphate transport via ABC system (n-C16:0, periplasm) (PGP160abcpp)
   ATP [cytosol] + H2O [cytosol] + Phosphatidylglycerophosphate (dihexadecanoyl, n-C16:0) [cytosol] -> ADP [cytosol] + H+ [cytosol] + Phosphatidylglycerophosphate (dihexadecanoyl, n-C16:0) [periplasm] + Phosphate [cytosol]
   Genes: k141_209_32
   MetaNetX MNXR102553

127. Phosphatidylglycerophosphate transport via ABC system (n-C16:1, periplasm) (PGP161abcpp)
   ATP [cytosol] + H2O [cytosol] + Phosphatidylglycerophosphate (dihexadec-9-enoyl, n-C16:1) [cytosol] -> ADP [cytosol] + H+ [cytosol] + Phosphatidylglycerophosphate (dihexadec-9-enoyl, n-C16:1) [periplasm] + Phosphate [cytosol]
   Genes: k141_209_32
   MetaNetX MNXR102554

128. Phosphatidylglycerophosphate transport via ABC system (n-C18:0, periplasm) (PGP180abcpp)
   ATP [cytosol] + H2O [cytosol] + Phosphatidylglycerophosphate (dioctadecanoyl, n-C18:0) [cytosol] -> ADP [cytosol] + H+ [cytosol] + Phosphatidylglycerophosphate (dioctadecanoyl, n-C18:0) [periplasm] + Phosphate [cytosol]
   Genes: k141_209_32
   MetaNetX MNXR102555

129. Phosphatidylglycerophosphate transport via ABC system (n-C18:1, periplasm) (PGP181abcpp)
   ATP [cytosol] + H2O [cytosol] + Phosphatidylglycerophosphate (dioctadec-11-enoyl, n-C18:1) [cytosol] -> ADP [cytosol] + H+ [cytosol] + Phosphatidylglycerophosphate (dioctadec-11-enoyl, n-C18:1) [periplasm] + Phosphate [cytosol]
   Genes: k141_209_32
   MetaNetX MNXR102558

130. Phosphate transport in via three Na+ symporter (periplasm) (PIt7ipp)
   3 Sodium [periplasm] + Phosphate [periplasm] -> 3 Sodium [cytosol] + Phosphate [cytosol]
   Genes: k141_92_8
   MetaNetX MNXR102874

131. H+/Propionate symporter (periplasm) (PPAt2pp)
   H+ [periplasm] + Propionate (n-C3:0) [periplasm] -> H+ [cytosol] + Propionate (n-C3:0) [cytosol]
   Genes: k141_355_162
   MetaNetX MNXR103092

132. Na+/Propionate symporter (periplasm) (PPAt4pp)
   Sodium [periplasm] + Propionate (n-C3:0) [periplasm] -> Sodium [cytosol] + Propionate (n-C3:0) [cytosol]
   Genes: k141_275_32 or k141_355_162
   MetaNetX MNXR103093

133. Propanol transport in via proton symport (periplasm) (PPOHt2pp)
   H+ [periplasm] + 1-Propanol [periplasm] -> H+ [cytosol] + 1-Propanol [cytosol]
   MetaNetX MNXR103124

134. L-Prolinylglycine (Pro-Gly) transport via ABC system (periplasm) (PROGLYabcpp)
   ATP [cytosol] + H2O [cytosol] + L-Prolinylglycine [periplasm] -> ADP [cytosol] + H+ [cytosol] + Phosphate [cytosol] + L-Prolinylglycine [cytosol]
   Genes: (k141_355_16 and k141_355_17 and k141_355_18 and k141_355_19) or (k141_355_16 and k141_355_17 and k141_355_18 and k141_355_19 and k141_355_20)
   MetaNetX MNXR103190

135. L-proline transport via ABC system (periplasm) (PROabcpp)
   ATP [cytosol] + H2O [cytosol] + L-Proline [periplasm] -> ADP [cytosol] + H+ [cytosol] + Phosphate [cytosol] + L-Proline [cytosol]
   Genes: k141_341_12 or k141_355_9 or k141_56_87 or k141_56_9 or (k141_102_9 and k141_116_7) or (k141_102_49 and k141_102_50 and k141_102_51)
   Rhea 29815, 29816; MetaNetX MNXR103210

136. Na+/Proline-L symporter (periplasm) (PROt4pp)
   Sodium [periplasm] + L-Proline [periplasm] -> Sodium [cytosol] + L-Proline [cytosol]
   Genes: k141_275_32
   Rhea 28967, 28968; MetaNetX MNXR103197

137. Putrescine transport via ABC system (periplasm) (PTRCabcpp), EC 3.6.3.31
   ATP [cytosol] + H2O [cytosol] + Putrescine [periplasm] -> ADP [cytosol] + H+ [cytosol] + Phosphate [cytosol] + Putrescine [cytosol]
   Genes: k141_374_10 or (k141_374_10 and k141_374_12) or (k141_355_68 and k141_374_11 and k141_374_12) or (k141_355_68 and k141_374_11 and k141_374_12 and k141_374_7) or (k141_374_10 and k141_374_11 and k141_374_12 and k141_374_7) or (k141_374_10 and k141_374_11 and k141_374_7 and k141_374_9) or (k141_374_10 and k141_374_11 and k141_374_8 and k141_374_9) or (k141_374_11 and k141_374_12 and k141_374_13 and k141_374_7) or (k141_374_11 and k141_374_13 and k141_374_7 and k141_374_9) or (k141_374_11 and k141_374_13 and k141_374_8 and k141_374_9)
   Rhea 29995, 29996; MetaNetX MNXR103338

138. D-ribose transport via ABC system (periplasm) (RIBabcpp), EC 3.6.3.17
   ATP [cytosol] + H2O [cytosol] + D-Ribose [periplasm] -> ADP [cytosol] + H+ [cytosol] + Phosphate [cytosol] + D-Ribose [cytosol]
   Genes: k141_27_12 or (k141_27_13 and k141_355_124) or (k141_367_34 and k141_367_35) or (k141_102_62 and k141_27_12 and k141_367_35) or (k141_27_12 and k141_27_14 and k141_367_35) or (k141_27_12 and k141_326_12 and k141_367_35) or (k141_355_100 and k141_355_101 and k141_355_99) or (k141_355_101 and k141_355_98 and k141_355_99) or (k141_355_100 and k141_355_101 and k141_355_98 and k141_355_99)
   Rhea 29903, 29904; MetaNetX MNXR104034

139. Salmochelin S4 transport via ABC system periplasm (SALCHS4abcpp)
   ATP [cytosol] + H2O [cytosol] + Salmochelin-S4 [cytosol] -> ADP [cytosol] + H+ [cytosol] + Phosphate [cytosol] + Salmochelin-S4 [periplasm]
   Genes: k141_209_32
   MetaNetX MNXR104260

140. L-serine via sodium symport (periplasm) (SERt4pp)
   Sodium [periplasm] + L-Serine [periplasm] -> Sodium [cytosol] + L-Serine [cytosol]
   Genes: k141_250_22
   Rhea 29575, 29576; MetaNetX MNXR104346

141. Sulfite transport via ABC system (periplasm) (SO3abcpp)
   ATP [cytosol] + H2O [cytosol] + Sulfite [periplasm] -> ADP [cytosol] + H+ [cytosol] + Phosphate [cytosol] + Sulfite [cytosol]
   Genes: k141_97_13 and k141_97_14 and k141_97_15 and k141_97_16
   MetaNetX MNXR104458

142. Sucrose transport via PEP:Pyr  (periplasm) (SUCptspp)
   Phosphoenolpyruvate [cytosol] + Sucrose [periplasm] -> Pyruvate [cytosol] + Sucrose 6-phosphate [cytosol]
   Genes: k141_208_45 or k141_49_72
   MetaNetX MNXR104643

143. D Tartrate facilitated transport periplasm (TARTRDtpp)
   D-tartrate [periplasm] <-> D-tartrate [cytosol]
   Genes: k141_428_50
   Rhea 35199, 35200; MetaNetX MNXR104722

144. L-threonine transport via ABC system (periplasm) (THRabcpp)
   ATP [cytosol] + H2O [cytosol] + L-Threonine [periplasm] -> ADP [cytosol] + H+ [cytosol] + Phosphate [cytosol] + L-Threonine [cytosol]
   Genes: k141_102_48 and k141_102_49 and k141_102_50 and k141_102_51
   MetaNetX MNXR104849

145. L-threonine  via sodium symport (periplasm) (THRt4pp)
   Sodium [periplasm] + L-Threonine [periplasm] -> Sodium [cytosol] + L-Threonine [cytosol]
   Genes: k141_250_22
   MetaNetX MNXR104842

146. Trinitrotoluene transport via diffusion  periplasm to cytosol  irreversible (TNTtpp)
   2 4 6 Trinitrotoluene [periplasm] -> 2 4 6 Trinitrotoluene [cytosol]

147. Urea transport via facilitate diffusion (periplasm) (UREAtpp)
   Urea [periplasm] <-> Urea [cytosol]
   Rhea 32799, 32800; MetaNetX MNXR105156

148. L-valine transport via ABC system (periplasm) (VALabcpp)
   ATP [cytosol] + H2O [cytosol] + L-Valine [periplasm] -> ADP [cytosol] + H+ [cytosol] + Phosphate [cytosol] + L-Valine [cytosol]
   Genes: (k141_102_9 and k141_116_7) or (k141_102_49 and k141_102_50 and k141_102_51) or (k141_102_48 and k141_102_49 and k141_102_50 and k141_102_51)
   Rhea 29803, 29804; MetaNetX MNXR105187

149. Xanthine transport in via proton symport (periplasm) (XANt2pp)
   H+ [periplasm] + Xanthine [periplasm] -> H+ [cytosol] + Xanthine [cytosol]
   Genes: k141_125_20 or k141_209_34
   Rhea 29663, 29664; MetaNetX MNXR105227

150. Xanthine reversible transport (periplasm) (XANtpp)
   Xanthine [periplasm] <-> Xanthine [cytosol]
   MetaNetX MNXR105226

151. D-xylose transport via ABC system (periplasm) (XYLabcpp)
   ATP [cytosol] + H2O [cytosol] + D-Xylose [periplasm] -> ADP [cytosol] + H+ [cytosol] + Phosphate [cytosol] + D-Xylose [cytosol]
   Genes: k141_102_61 and k141_102_63 and k141_102_64
   Rhea 29899, 29900; MetaNetX MNXR105268

152. D-xylose transport in via proton symport (periplasm) (XYLt2pp)
   H+ [periplasm] + D-Xylose [periplasm] -> H+ [cytosol] + D-Xylose [cytosol]
   Genes: k141_398_10
   Rhea 28959, 28960; MetaNetX MNXR105271

153. Zinc transport out via antiport (periplasm) (ZN2t4pp)
   H+ [periplasm] + Potassium [periplasm] + Zinc [cytosol] -> H+ [cytosol] + Potassium [cytosol] + Zinc [periplasm]
   Genes: k141_125_12
   MetaNetX MNXR105279

154. Autoinducer-2 ABC transporter (AI2abcpp)
   ATP [cytosol] + H2O [cytosol] + (2R,4S)-2-methyl-2,3,3,4-tetrahydroxytetrahydrofuran [periplasm] -> ADP [cytosol] + H+ [cytosol] + (2R,4S)-2-methyl-2,3,3,4-tetrahydroxytetrahydrofuran [cytosol] + Phosphate [cytosol]
   Genes: k141_355_131 and k141_92_17

155. Quorum signal AI-2 exporter (AI2tpp)
   (2R,4S)-2-methyl-2,3,3,4-tetrahydroxytetrahydrofuran [cytosol] -> (2R,4S)-2-methyl-2,3,3,4-tetrahydroxytetrahydrofuran [periplasm]

156. Choline transport via ABC system (periplasm) (CHLabcpp)
   ATP [cytosol] + Choline [periplasm] + H2O [cytosol] -> ADP [cytosol] + Choline [cytosol] + H+ [cytosol] + Phosphate [cytosol]
   Genes: k141_341_12 or k141_64_58
   Rhea 38715, 38716; MetaNetX MNXR96691

157. Choline transport via proton antiport (periplasm) (CHLt3pp)
   Choline [cytosol] + H+ [periplasm] -> Choline [periplasm] + H+ [cytosol]

158. Chromate transport via ABC system (periplasm) (CRO4abcpp)
   ATP [cytosol] + Chromate [periplasm] + H2O [cytosol] -> ADP [cytosol] + Chromate [cytosol] + H+ [cytosol] + Phosphate [cytosol]
   Genes: k141_97_13 and k141_97_14 and k141_97_15 and k141_97_16
   MetaNetX MNXR96912

159. Chromate transport out via proton antiport (cytoplasm to periplasm) (CRO4t3pp)
   Chromate [cytosol] + H+ [periplasm] -> Chromate [periplasm] + H+ [cytosol]
   Genes: k141_242_25
   MetaNetX MNXR96913

160. L-cysteine export via ABC system (cytoplasm to periplasm) (CYSabc2pp), EC 3.6.3.21
   ATP [cytosol] + L-Cysteine [cytosol] + H2O [cytosol] -> ADP [cytosol] + L-Cysteine [periplasm] + H+ [cytosol] + Phosphate [cytosol]
   Genes: k141_209_32 or k141_50_42
   Rhea 29783, 29784; MetaNetX MNXR97026

161. L-cysteine uptake via ABC system (periplasm) (CYSabcpp), EC 3.6.3.21
   ATP [cytosol] + L-Cysteine [periplasm] + H2O [cytosol] -> ADP [cytosol] + L-Cysteine [cytosol] + H+ [cytosol] + Phosphate [cytosol]
   Genes: (k141_102_10 and k141_102_9 and k141_106_1) or (k141_102_10 and k141_106_1 and k141_153_17)
   Rhea 29783, 29784; MetaNetX MNXR97025

162. Iron (II) transport via ABC system (GTP) (periplasm) (FE2Gabcpp)
   Fe2+ [periplasm] + GTP [cytosol] + H2O [cytosol] -> Fe2+ [cytosol] + GDP [cytosol] + H+ [cytosol] + Phosphate [cytosol]
   Genes: k141_227_21 or k141_378_17
   MetaNetX MNXR99502

163. Iron(II) transport out via antiport (periplasm) (FE2t4pp)
   Fe2+ [cytosol] + H+ [periplasm] + Potassium [periplasm] -> Fe2+ [periplasm] + H+ [cytosol] + Potassium [cytosol]
   Genes: k141_125_12
   MetaNetX MNXR99507

164. Formate transport via proton symport (uptake only, periplasm) (FORt2pp)
   Formate [periplasm] + H+ [periplasm] -> Formate [cytosol] + H+ [cytosol]
   Genes: k141_420_7
   MetaNetX MNXR99621

165. Formate transport via diffusion (cytoplasm to periplasm) (FORtppi)
   Formate [cytosol] -> Formate [periplasm]
   Genes: k141_420_7
   Rhea 29679, 29680; MetaNetX MNXR99620

166. Glutathione export via ABC system (cytoplasm to periplasm) (GTHRDabc2pp)
   ATP [cytosol] + Reduced glutathione [cytosol] + H2O [cytosol] -> ADP [cytosol] + Reduced glutathione [periplasm] + H+ [cytosol] + Phosphate [cytosol]
   Genes: k141_209_32 or k141_408_24 or k141_50_42
   Rhea 29787, 29788; MetaNetX MNXR100447

167. Reduced glutathione via ABC system (periplasm) (GTHRDabcpp)
   ATP [cytosol] + Reduced glutathione [periplasm] + H2O [cytosol] -> ADP [cytosol] + Reduced glutathione [cytosol] + H+ [cytosol] + Phosphate [cytosol]
   Genes: (k141_355_16 and k141_355_18 and k141_355_19 and k141_355_20) or (k141_355_18 and k141_355_19 and k141_355_20 and k141_397_15)
   Rhea 29787, 29788; MetaNetX MNXR100448

168. Manganese transport in via permease (no H+) (MN2tipp)
   Manganese [cytosol] -> Manganese [periplasm]
   Genes: k141_258_1

169. Manganese (Mn+2) transport in via proton symport (periplasm) (MNt2pp)
   H+ [periplasm] + Manganese [periplasm] -> H+ [cytosol] + Manganese [cytosol]
   Genes: k141_209_57
   Rhea 29007, 29008; MetaNetX MNXR101681

170. Protoheme transport via ABC system  periplasm to cytosol (PHEME2abcpp)
   ATP [cytosol] + H2O [cytosol] + Protoheme [periplasm] -> ADP [cytosol] + H+ [cytosol] + Protoheme [cytosol] + Phosphate [cytosol]
   Genes: k141_92_14

171. Protoheme transport via ABC system (periplasm) (PHEMEabcpp), EC 3.6.3.41
   ATP [cytosol] + H2O [cytosol] + Protoheme [cytosol] -> ADP [cytosol] + H+ [cytosol] + Protoheme [periplasm] + Phosphate [cytosol]
   Rhea 19261, 19262; MetaNetX MNXR102624

172. Spermidine transport via ABC system (periplasm) (SPMDabcpp), EC 3.6.3.31
   ATP [cytosol] + H2O [cytosol] + Spermidine [periplasm] -> ADP [cytosol] + H+ [cytosol] + Phosphate [cytosol] + Spermidine [cytosol]
   Genes: k141_374_10 or (k141_374_10 and k141_374_12) or (k141_374_10 and k141_374_11 and k141_374_12 and k141_374_7) or (k141_374_11 and k141_374_12 and k141_374_13 and k141_374_7)
   Rhea 29999, 30000; MetaNetX MNXR104494

173. Spermidine transport out via proton antiport (periplasm) (SPMDt3pp)
   H+ [periplasm] + Spermidine [cytosol] -> H+ [cytosol] + Spermidine [periplasm]
   Rhea 28735, 28736; MetaNetX MNXR104497

174. Uracil transport in via proton symport (periplasm) (URAt2pp)
   H+ [periplasm] + Uracil [periplasm] -> H+ [cytosol] + Uracil [cytosol]
   Genes: k141_125_20 or k141_209_34
   Rhea 29239, 29240; MetaNetX MNXR105148

175. Uracil export via facillitated diffusion (periplasm) (URAtpp)
   Uracil [cytosol] -> Uracil [periplasm]